Pinene, camphor and geraniol degradation - Vibrio parahaemolyticus RIMD 2210633
KEGG pathway vpa00907
Organism: Vibrio parahaemolyticus RIMD 2210633 (Prokaryotes > Bacteria > other Gammaproteobacteria > Vibrio)
Genes are placed on KEGG's reference pathway by orthology. The organism may not use every step.
Class: Metabolism > Metabolism of terpenoids and polyketides

Reactions:
- 3-Hydroxy-3-(4-methylpent-3-en-1-yl)glutaryl-CoA => 7-Methyl-3-oxo-6-octenoyl-CoA. 3-Hydroxy-3-(4-methylpent-3-en-1-yl)glutaryl-CoA <=> 7-Methyl-3-oxo-6-octenoyl-CoA + Acetate (R08090, EC 4.1.3.4). Catalysed by hydroxymethylglutaryl-CoA lyase: VPA0615, VPA1129.
- 7-Methyl-3-oxo-6-octenoyl-CoA => 5-Methylhex-4-enoyl-CoA. 7-Methyl-3-oxo-6-octenoyl-CoA + CoA <=> 5-Methylhex-4-enoyl-CoA + Acetyl-CoA (R08091, EC 2.3.1.16). Catalysed by acetyl-CoA acyltransferase: VP0029, VP2209.
- (2E)-5-Methylhexa-2,4-dienoyl-CoA => 3-Hydroxy-5-methylhex-4-enoyl-CoA. (2E)-5-Methylhexa-2,4-dienoyl-CoA + H2O <=> 3-Hydroxy-5-methylhex-4-enoyl-CoA (R08093, EC 4.2.1.17). Catalysed by 3-hydroxyacyl-CoA dehydrogenase / enoyl-CoA hydratase / 3-hydroxybutyryl-CoA epimerase: VP2208; 3-hydroxyacyl-CoA dehydrogenase / enoyl-CoA hydratase / 3-hydroxybutyryl-CoA epimerase / enoyl-CoA isomerase: VP0030.
- 3-Hydroxy-5-methylhex-4-enoyl-CoA => 5-Methyl-3-oxo-4-hexenoyl-CoA. 3-Hydroxy-5-methylhex-4-enoyl-CoA + NAD+ <=> 5-Methyl-3-oxo-4-hexenoyl-CoA + NADH + H+ (R08094, EC 1.1.1.35). Catalysed by 3-hydroxyacyl-CoA dehydrogenase / enoyl-CoA hydratase / 3-hydroxybutyryl-CoA epimerase: VP2208; 3-hydroxyacyl-CoA dehydrogenase / enoyl-CoA hydratase / 3-hydroxybutyryl-CoA epimerase / enoyl-CoA isomerase: VP0030.
- 5-Methyl-3-oxo-4-hexenoyl-CoA => 3-Methylcrotonyl-CoA. 5-Methyl-3-oxo-4-hexenoyl-CoA + CoA <=> 3-Methylcrotonyl-CoA + Acetyl-CoA (R08095, EC 2.3.1.16). Catalysed by acetyl-CoA acyltransferase: VP0029, VP2209.
- cis-2-Methyl-5-isopropylhexa-2,5-dienoyl-CoA => 3-Hydroxy-2,6-dimethyl-5-methylene-heptanoyl-CoA. cis-2-Methyl-5-isopropylhexa-2,5-dienoyl-CoA + H2O <=> 3-Hydroxy-2,6-dimethyl-5-methylene-heptanoyl-CoA (R06411, EC 4.2.1.17). Catalysed by 3-hydroxyacyl-CoA dehydrogenase / enoyl-CoA hydratase / 3-hydroxybutyryl-CoA epimerase: VP2208; 3-hydroxyacyl-CoA dehydrogenase / enoyl-CoA hydratase / 3-hydroxybutyryl-CoA epimerase / enoyl-CoA isomerase: VP0030.
- trans-2-Methyl-5-isopropylhexa-2,5-dienoyl-CoA => 3-Hydroxy-2,6-dimethyl-5-methylene-heptanoyl-CoA. trans-2-Methyl-5-isopropylhexa-2,5-dienoyl-CoA + H2O <=> 3-Hydroxy-2,6-dimethyl-5-methylene-heptanoyl-CoA (R06412, EC 4.2.1.17). Catalysed by 3-hydroxyacyl-CoA dehydrogenase / enoyl-CoA hydratase / 3-hydroxybutyryl-CoA epimerase: VP2208; 3-hydroxyacyl-CoA dehydrogenase / enoyl-CoA hydratase / 3-hydroxybutyryl-CoA epimerase / enoyl-CoA isomerase: VP0030.
